Folate metabolism in Bacteroides cellulosilyticus CL02T12C19
Subsystem of AGORA2 Bacteroides cellulosilyticus CL02T12C19, a genome-scale metabolic model of Bacteroides cellulosilyticus CL02T12C19, version 2.01. It holds 31 reactions and 43 genes.

- chorismate + L-glutamine → 4-amino-4-deoxychorismate + L-glutamate in the cytosol. 4-amino-4-deoxychorismate synthase (EC 2.6.1.85), encoded by 997874.3.4560_22.peg or 997874.3.4698_21.peg.
- 4-amino-4-deoxychorismate → 4-Aminobenzoate + proton + Pyruvate in the cytosol. 4-aminobenzoate synthase (EC 4.1.3.38), encoded by 997874.3.4559.peg.
- 2-Amino-4-hydroxy-6-hydroxymethyl-7,8-dihydropteridine + 4-Aminobenzoate → Dihydropteroate + Water in the cytosol. dihydropteroate synthase (EC 2.5.1.15), encoded by (WP_007217027.1 or HMPREF1062_RS11300) or WP_007219615.1.
- ATP + Dihydropteroate + L-glutamate → ADP + 7,8-Dihydrofolate + proton + hydrogenphosphate in the cytosol. dihydrofolate synthase (EC 6.3.2.12), encoded by 997874.3.1530_11_19.peg.
- 7,8-Dihydrofolate + Nicotinamide adenine dinucleotide phosphate ⇌ Folate + Nicotinamide adenine dinucleotide phosphate - reduced in the cytosol. dihydrofolate reductase (EC 1.5.1.3), encoded by WP_007213651.1 or HMPREF1062_RS18835 or WP_007217265.1 or HMPREF1062_RS24420.
- 7,8-Dihydrofolate + proton + Nicotinamide adenine dinucleotide phosphate - reduced ⇌ Nicotinamide adenine dinucleotide phosphate + 5,6,7,8-Tetrahydrofolate in the cytosol. Dihydrofolate Reductase (EC 1.5.1.3), encoded by 997874.3.1235_12.peg or 997874.3.3995_12.peg or 997874.3.5153_12.peg.
- 5-formyltetrahydrofolate(2-) + L-glutamate ⇌ proton + N-Formyl-L-glutamate + 5,6,7,8-Tetrahydrofolate in the cytosol. 5-Formyltetrahydrofolate:L-glutamate N-formiminotransferase, encoded by WP_034754524.1 or HMPREF1062_RS23500.
- ATP + L-glutamate + 5,6,7,8-Tetrahydrofolate → ADP + proton + hydrogenphosphate + Tetrahydrofolyl-[Glu](2) in the cytosol. TetrahydrofolateL-glutamate gamma-ligase (ADP-forming) (EC 6.3.2.17), encoded by 997874.3.1530_11_19.peg.
- ATP + Formate + 5,6,7,8-Tetrahydrofolate → 10-Formyltetrahydrofolate + ADP + hydrogenphosphate in the cytosol. Formate-Tetrahydrofolate Ligase (EC 6.3.2.17), encoded by HMPREF1062_RS20460 or WP_007218376.1.
- 10-Formyltetrahydrofolate + ATP + 4 L-glutamate → 10-formyltetrahydrofolate-[Glu](5) + ADP + 3 Water + proton + hydrogenphosphate in the cytosol. Folylpolyglutamate Synthetase (10Fthf) (EC 6.3.2.17), encoded by HMPREF1062_RS07300 and (HMPREF1062_RS07300 or INE78_RS20075 [WP_007216324.1]).
- 10-Formyltetrahydrofolate + Water → Formate + proton + 5,6,7,8-Tetrahydrofolate in the cytosol. formyltetrahydrofolate deformylase (EC 3.5.1.10), encoded by purU [WP_007209755.1] or HMPREF1062_RS07175.
- 5-Formiminotetrahydrofolate + L-glutamate ⇌ N-Formimidoyl-L-glutamate + proton + 5,6,7,8-Tetrahydrofolate in the cytosol. Glutamate formiminotransferase (EC 2.1.2.5) @ Glutamate formyltransferase, encoded by (WP_007212100.1 or HMPREF1062_RS28660) or (WP_034754524.1 or HMPREF1062_RS23500).
- Glycine + Nicotinamide adenine dinucleotide + 5,6,7,8-Tetrahydrofolate → Carbon dioxide + 5,10-Methylenetetrahydrofolate + Nicotinamide adenine dinucleotide - reduced + Ammonium in the cytosol. Glycine Cleavage System (EC 2.1.2.10), encoded by HMPREF1062_RS10025 or WP_007216815.1.
- 5-Methyltetrahydrofolate + Nicotinamide adenine dinucleotide phosphate ⇌ 2 proton + 5,10-Methylenetetrahydrofolate + Nicotinamide adenine dinucleotide phosphate - reduced in the cytosol. methylenetetrahydrofolate reductase NADPH2 (EC 1.5.1.20), encoded by HMPREF1062_RS29725.
- 5,10-Methylenetetrahydrofolate + Nicotinamide adenine dinucleotide phosphate ⇌ 5,10-Methenyltetrahydrofolate + Nicotinamide adenine dinucleotide phosphate - reduced in the cytosol. Methylenetetrahydrofolate Dehydrogenase (NADP) (EC 1.5.1.5), encoded by HMPREF1062_RS06140 and HMPREF1062_RS06140.
- 5-formyltetrahydrofolate(2-) + proton ⇌ Water + 5,10-Methenyltetrahydrofolate in the cytosol. aminomethyltransferase, encoded by HMPREF1062_RS10025 or WP_007216815.1.
- 5-Formiminotetrahydrofolate + 2 proton ⇌ 5,10-Methenyltetrahydrofolate + Ammonium in the cytosol. Formiminotetrahydrofolate Cyclodeaminase (Ec 4.3.1.4) (EC 3.2.1.18), encoded by HMPREF1062_RS28670.
- Water + 5,10-Methenyltetrahydrofolate ⇌ 10-Formyltetrahydrofolate + proton in the cytosol. Methenyltetrahydrofolate Cyclohydrolase (EC 3.5.4.9), encoded by (HMPREF1062_RS20460 or WP_007218376.1) or (HMPREF1062_RS06140 and HMPREF1062_RS06140).
- N2-Formyl-N1-(5-phospho-D-ribosyl)glycinamide + 2 proton + 5,6,7,8-Tetrahydrofolate ⇌ N1-(5-Phospho-D-ribosyl)glycinamide + Water + 5,10-Methenyltetrahydrofolate in the cytosol. rxn03005, encoded by HMPREF1062_RS10025 or WP_007216815.1.
- 2-Amino-4-hydroxy-6-hydroxymethyl-7,8-dihydropteridine diphosphate + 4-Aminobenzoate → Dihydropteroate + Diphosphate in the cytosol. dihydropteroate synthase (EC 2.5.1.15), encoded by 997874.3.2390.peg.
- 7,8-dihydroneopterin 3-triphosphate(4-) + 3 Water → Dihydroneopterin + 2 proton + 3 hydrogenphosphate in the cytosol. alkaline phosphatase (Dihydroneopterin) (EC 3.1.3.1), encoded by HMPREF1062_RS23545 or HMPREF1062_RS11390 or INE78_RS07445 [WP_007217044.1] or INE78_RS24020 [WP_007212930.1] or HMPREF1062_RS03075.
- Dihydroneopterin → 2-Amino-4-hydroxy-6-hydroxymethyl-7,8-dihydropteridine + glycolaldehyde in the cytosol. dihydroneopterin aldolase (EC 4.1.2.25), encoded by 997874.3.5084_7.peg.
- 2-Amino-4-hydroxy-6-hydroxymethyl-7,8-dihydropteridine + ATP → 2-Amino-4-hydroxy-6-hydroxymethyl-7,8-dihydropteridine diphosphate + AMP + proton in the cytosol. 2-amino-4-hydroxy-6-hydroxymethyldihydropteridine diphosphokinase (EC 2.7.6.3), encoded by 997874.3.1691.peg or 997874.3.4338.peg.
- meso-2,6-Diaminoheptanedioate + Water + Nicotinamide adenine dinucleotide phosphate ⇌ proton + L-2-Amino-6-oxopimelate + Nicotinamide adenine dinucleotide phosphate - reduced + Ammonium in the cytosol. Meso-diaminopimelate D-dehydrogenase (EC 1.4.1.16), encoded by 997874.3.1512.peg.
- 7,8-dihydroneopterin 3-triphosphate(4-) + Water → Dihydroneopterin monophosphate + proton + Diphosphate in the cytosol. Dihydroneopterin triphosphate pyrophosphatase (EC 3.6.1.-), no gene assigned.
- Dihydroneopterin monophosphate + Water → Dihydroneopterin + hydrogenphosphate in the cytosol. Dihydroneopterin monophosphate dephosphorylase (EC 3.6.1.-), no gene assigned.
- 5-formyltetrahydrofolate(2-) + ATP → ADP + 5,10-Methenyltetrahydrofolate + hydrogenphosphate in the cytosol. 5-Formethyltetrahydrofolate Cyclo-Ligase (EC 6.3.3.2), encoded by (HMPREF1062_RS01930 or INE78_RS25125 [WP_007215411.1]) or guaA [WP_007212297.1].
- GTP + Water → Formamidopyrimidine nucleoside triphosphate in the cytosol. GTP 7, 8-8, 9-Dihydrolase (EC 3.5.4.16), encoded by HMPREF1062_RS23375.
- Formamidopyrimidine nucleoside triphosphate + Water → 2,5-Diaminopyrimidine nucleoside triphosphate + Formate + proton in the cytosol. Formamidopyrimidine Nucleoside Triphosphate 7, 8-8, 9-Dihydrolase (EC 3.5.4.16), encoded by HMPREF1062_RS23375.
- 2,5-Diaminopyrimidine nucleoside triphosphate → 2,5-Diamino-6-(5-triphosphoryl-3,4-trihydroxy-2-oxopentyl)- amino-4-oxopyrimidine in the cytosol. GTP 7, 8-8, 9-Dihydrolase (EC 3.5.4.16), encoded by HMPREF1062_RS23375.
- 7,8-dihydroneopterin 3-triphosphate(4-) + Water → 2,5-Diamino-6-(5-triphosphoryl-3,4-trihydroxy-2-oxopentyl)- amino-4-oxopyrimidine in the cytosol. 2-Amino-4-Hydroxy-6- (Erythro-1, 2, 3-Trihydroxypropyl) Dihydropteridine Triphosphate 7, 8-8, 9-Dihydrolase (EC 3.5.4.16), encoded by HMPREF1062_RS23375.